AGORA2 Escherichia coli KTE187: CoA synthesis
Organism: Escherichia coli KTE187
13 reactions and 12 genes.

1. ATP:Pantothenate 4-Phosphotransferase, EC 2.7.1.33
   ATP + pantetheine <=> ADP + H+ + Pantetheine 4-phosphate  (cytosol)
   Genes: 1181733.3.3_7.peg or 1181733.3.4722_7.peg

2. Phosphopantetheine Adenylyltransferase (Ec 2.7.7.3)
   ATP + H+ + Pantetheine 4-phosphate => Dephospho-CoA + Diphosphate  (cytosol)
   Genes: 1181733.3.4261_15.peg

3. Dephospho Coenzyme A Kinase, EC 2.7.1.24
   ATP + Dephospho-CoA => ADP + CoA + H+  (cytosol)
   Genes: 1181733.3.555_12.peg

4. 2 dehydropantoate formaldehyde lyase 3 methyl 2 oxobutanoate forming
   2-Dehydropantoate <=> 3-methyl-2-oxobutanoate + formaldehyde  (cytosol)
   Genes: A13K_RS22290

5. 3-methyl-2-oxobutanoate hydroxymethyltransferase, EC 2.1.2.11
   3-methyl-2-oxobutanoate + H2O + 5,10-Methylenetetrahydrofolate => 2-Dehydropantoate + 5,6,7,8-Tetrahydrofolate  (cytosol)
   Genes: 1181733.3.589.peg

6. 2-dehydropantoate 2-reductase, EC 1.1.1.169
   2-Dehydropantoate + H+ + NADPH => NADP+ + (R)-Pantoate  (cytosol)
   Genes: 1181733.3.836.peg

7. pantothenate synthase, EC 6.3.2.1
   beta-alanine + ATP + (R)-Pantoate => AMP + H+ + (R)-Pantothenate + Diphosphate  (cytosol)
   Genes: 1181733.3.588.peg

8. Pantothenate Kinase, EC 2.7.1.33
   ATP + (R)-Pantothenate => D-4-Phosphopantothenate + ADP + H+  (cytosol)
   Genes: 1181733.3.3_7.peg or 1181733.3.4722_7.peg

9. Phosphopantothenate-Cysteine Ligase, EC 6.3.2.-, 6.3.2.5
   D-4-Phosphopantothenate + ATP + L-cysteine => N-((R)-4-Phosphopantothenoyl)-L-cysteine + AMP + H+ + Diphosphate  (cytosol)
   Genes: A13K_RS02220

10. Phosphopantothenoylcysteine Decarboxylase, EC 4.1.1.36
   N-((R)-4-Phosphopantothenoyl)-L-cysteine + H+ => CO2 + Pantetheine 4-phosphate  (cytosol)
   Genes: 1181733.3.4266.peg

11. (R)-4-Phosphopantothenate:L-Cysteine Ligase Ec:6.3.2.5
   D-4-Phosphopantothenate + CTP + L-cysteine => N-((R)-4-Phosphopantothenoyl)-L-cysteine + CMP + H+ + Diphosphate  (cytosol)
   Genes: 1181733.3.4266.peg

12. acyl-carrier protein synthase, EC 2.7.8.7
   apoprotein + CoA => acyl carrier protein + H+ + adenosine 3,5-bismonophosphate(4-)  (cytosol)
   Genes: A13K_RS07470

13. [acyl-carrier-protein] phosphodiesterase, EC 3.1.4.14
   acyl carrier protein + H2O => apoprotein + H+ + Pantetheine 4-phosphate  (cytosol)
   Genes: A13K_RS18580